Pathway: Lysine degradation - Bradyrhizobium sp. NDS-1
KEGG pathway bran00310
Organism: Bradyrhizobium sp. NDS-1 (Prokaryotes > Bacteria > Alphaproteobacteria > Bradyrhizobium)
Derived from the reference map by orthology, which does not show that the pathway is active here.
Only part of this genome's gene assignments is listed here.
Class: Metabolism > Amino acid metabolism

[Reactions]
* Glutaryl-CoA => Crotonoyl-CoA. Glutaryl-CoA + Electron-transferring flavoprotein <=> Crotonoyl-CoA + Reduced electron-transferring flavoprotein + CO2 (R02488, EC 1.3.8.6). Catalysed by glutaryl-CoA dehydrogenase: RX330_28410.
* [Dihydrolipoyllysine-residue succinyltransferase] S-glutaryldihydrolipoyllysine => Glutaryl-CoA. Glutaryl-CoA + Enzyme N6-(dihydrolipoyl)lysine <=> CoA + [Dihydrolipoyllysine-residue succinyltransferase] S-glutaryldihydrolipoyllysine (R02571, EC 2.3.1.61). Catalysed by 2-oxoglutarate dehydrogenase E2 component (dihydrolipoamide succinyltransferase): odhB (RX330_01920).
* Enzyme N6-(dihydrolipoyl)lysine => Enzyme N6-(lipoyl)lysine. Enzyme N6-(dihydrolipoyl)lysine + NAD+ <=> Enzyme N6-(lipoyl)lysine + NADH + H+ (R07618, EC 1.8.1.4). Catalysed by dihydrolipoyl dehydrogenase: lpdA (RX330_01930), lpdA (RX330_18685).
